# Monobactam biosynthesis - Brucella abortus bv. 2 86/8/59
KEGG pathway babo00261
Organism: Brucella abortus bv. 2 86/8/59 (Prokaryotes > Bacteria > Alphaproteobacteria > Brucella)
Projected from a reference pathway through KEGG orthologs, so not all of it need apply to this organism.
Class: Metabolism > Biosynthesis of other secondary metabolites

Reactions
* L-Aspartate => 4-Phospho-L-aspartate. ATP + L-Aspartate <=> ADP + 4-Phospho-L-aspartate (R00480, EC 2.7.2.4). Catalysed by aspartate kinase: DK55_1817.
* Sulfate => Adenylyl sulfate. ATP + Sulfate <=> Diphosphate + Adenylyl sulfate (R00529, EC 2.7.7.4). Catalysed by bifunctional enzyme CysN/CysC: cysC (DK55_207); sulfate adenylyltransferase subunit 2: cysD (DK55_206).
* Pyruvate + L-Aspartate 4-semialdehyde => (2S,4S)-4-Hydroxy-2,3,4,5-tetrahydrodipicolinate. L-Aspartate 4-semialdehyde + Pyruvate <=> (2S,4S)-4-Hydroxy-2,3,4,5-tetrahydrodipicolinate + H2O (R10147, EC 4.3.3.7). Catalysed by 4-hydroxy-tetrahydrodipicolinate synthase: DK55_2772, dapA (DK55_668).
* (2S,4S)-4-Hydroxy-2,3,4,5-tetrahydrodipicolinate => 2,3,4,5-Tetrahydrodipicolinate. 2,3,4,5-Tetrahydrodipicolinate + NAD+ + H2O <=> (2S,4S)-4-Hydroxy-2,3,4,5-tetrahydrodipicolinate + NADH + H+ (R04198, EC 1.17.1.8). Catalysed by 4-hydroxy-tetrahydrodipicolinate reductase: dapB (DK55_2953).
* (2S,4S)-4-Hydroxy-2,3,4,5-tetrahydrodipicolinate => 2,3,4,5-Tetrahydrodipicolinate. 2,3,4,5-Tetrahydrodipicolinate + NADP+ + H2O <=> (2S,4S)-4-Hydroxy-2,3,4,5-tetrahydrodipicolinate + NADPH + H+ (R04199, EC 1.17.1.8). Catalysed by 4-hydroxy-tetrahydrodipicolinate reductase: dapB.

Other genes on the map
* asd (DK55_2341): aspartate-semialdehyde dehydrogenase [K00133; EC 1.2.1.11]
